AGORA2 Blautia nov ERR1022295: Fructose and mannose metabolism
Organism: Blautia nov ERR1022295
5 reactions and 12 genes.

- D-Fructose 1-phosphate <=> Dihydroxyacetone phosphate + D-Glyceraldehyde in the cytosol. D-Fructose 1-Phosphate D-Glyceraldehyde-3-Phosphate-Lyase (EC 4.1.2.13), encoded by ERR1022295.contigs.RAST.CDS.2862 or ERR1022295.contigs.RAST.CDS.2874 or ERR1022295.contigs.RAST.CDS.1271 or ERR1022295.contigs.RAST.CDS.2709.
- L-fucose <=> L-fuculose in the cytosol. L-fucose isomerase (EC 5.3.1.25), encoded by ERR1022295.contigs.RAST.CDS.2856.
- ATP + D-Fructose => ADP + D-Fructose 6-phosphate + H+ in the cytosol. Hexokinase (D-Fructose:ATP) (EC 2.7.1.1, 2.7.1.4), encoded by ERR1022295.contigs.RAST.CDS.2106 or ERR1022295.contigs.RAST.CDS.3047.
- H2O + mannotriose (beta-1,4) <=> D-Galactose + Melibiose in the cytosol. Alpha-galactosidase (EC 3.2.1.22), encoded by ERR1022295.contigs.RAST.CDS.868 or ERR1022295.contigs.RAST.CDS.869 or ERR1022295.contigs.RAST.CDS.619 or ERR1022295.contigs.RAST.CDS.867.
- ATP + L-Rhamnulose => ADP + H+ + L-Rhamnulose 1-phosphate in the cytosol. rhamnulokinase (EC 2.7.1.5), encoded by ERR1022295.contigs.RAST.CDS.2882.